Cardiolipin Biosynthesis CL(10:0/13:0/19:0/21:0) (SMP0177117)

Organism: Homo sapiens
Category: Metabolite Pathway / Metabolic

Summary
Cardiolipin (CL) is an important component of the inner mitochondrial membrane where it constitutes about 20% of the total lipid composition. It is essential for the optimal function of numerous enzymes that are involved in mitochondrial energy metabolism (Wikipedia). Cardiolipin biosynthesis occurs mainly in the mitochondria, but there also exists an alternative synthesis route for CDP-diacylglycerol that takes place in the endoplasmic reticulum. This second route may supplement this pathway. All membrane-localized enzymes are coloured dark green in the image. First, dihydroxyacetone phosphate (or glycerone phosphate) from glycolysis is used by the cytosolic enzyme glycerol-3-phosphate dehydrogenase [NAD(+)] to synthesize sn-glycerol 3-phosphate. Second, the mitochondrial outer membrane enzyme glycerol-3-phosphate acyltransferase esterifies an acyl-group to the sn-1 position of sn-glycerol 3-phosphate to form 1-acyl-sn-glycerol 3-phosphate (lysophosphatidic acid or LPA). Third, the enzyme 1-acyl-sn-glycerol-3-phosphate acyltransferase converts LPA into phosphatidic acid (PA or 1,2-diacyl-sn-glycerol 3-phosphate) by esterifying an acyl-group to the sn-2 position of the glycerol backbone. PA is then transferred to the inner mitochondrial membrane to continue cardiolipin synthesis. Fourth, magnesium-dependent phosphatidate cytidylyltransferase catalyzes the conversion of PA into CDP-diacylglycerol. Fifth, CDP-diacylglycerol--glycerol-3-phosphate 3-phosphatidyltransferase synthesizes phosphatidylglycerophosphate (PGP). Sixth, phosphatidylglycerophosphatase and protein-tyrosine phosphatase dephosphorylates PGP to form phosphatidylglycerol (PG). Last, cardiolipin synthase catalyzes the synthesis of cardiolipin by transferring a phosphatidyl group from a second CDP-diacylglycerol to PG. It requires a divalent metal cation cofactor.

References
PMID 16678169, PMID 21173190, PMID 22409430, PMID 18238778, PMID 16460752, PMID 24549054, PMID 7772607, PMID 14702039, PMID 17974005